Cardiolipin Biosynthesis CL(i-12:0/15:0/17:0/i-18:0) (SMP0232357)

Organism: Homo sapiens
Category: Metabolite Pathway / Metabolic

Reactions among these elements
1. Dihydroxyacetone phosphate + NADH => Glycerol 3-phosphate + NAD; catalyst: Glycerol-3-phosphate dehydrogenase [NAD(+)], cytoplasmic (GPD1)
2. Isododecanoyl-CoA + Glycerol 3-phosphate => Coenzyme A + LysoPA(i-12:0/0:0); catalyst: Glycerol-3-phosphate acyltransferase (GPAM)

Proteins
Glycerol-3-phosphate dehydrogenase [NAD(+)], cytoplasmic (GPD1, P21695); 1-Acyl-sn-glycerol-3-phosphate acyltransferase epsilon (AGPAT5, Q9NUQ2); Phosphatidate cytidylyltransferase 2 (CDS2, O95674); CDP-diacylglycerol--glycerol-3-phosphate 3-phosphatidyltransferase, mitochondrial (PGS1, Q32NB8); Phosphatidylglycerophosphatase and protein-tyrosine phosphatase 1 (PTPMT1, Q8WUK0); Cardiolipin synthase (CRLS1, Q9UJA2); Glycerol-3-phosphate acyltransferase

Genes in the diagram
GPAM

Metabolites
Coenzyme A; Cytidine monophosphate; Cytidine triphosphate; Dihydroxyacetone phosphate; Glycerol 3-phosphate; Hydrogen Ion; Isododecanoyl-CoA; LysoPA(i-12:0/0:0); NAD; NADH; Pentadecanoyl-CoA; PG(16:0/16:0); Phosphate; Pyrophosphate; Water

Description
Cardiolipin (CL) is an important component of the inner mitochondrial membrane where it constitutes about 20% of the total lipid composition. It is essential for the optimal function of numerous enzymes that are involved in mitochondrial energy metabolism (Wikipedia). Cardiolipin biosynthesis occurs mainly in the mitochondria, but there also exists an alternative synthesis route for CDP-diacylglycerol that takes place in the endoplasmic reticulum. This second route may supplement this pathway. All membrane-localized enzymes are coloured dark green in the image. First, dihydroxyacetone phosphate (or glycerone phosphate) from glycolysis is used by the cytosolic enzyme glycerol-3-phosphate dehydrogenase [NAD(+)] to synthesize sn-glycerol 3-phosphate. Second, the mitochondrial outer membrane enzyme glycerol-3-phosphate acyltransferase esterifies an acyl-group to the sn-1 position of sn-glycerol 3-phosphate to form 1-acyl-sn-glycerol 3-phosphate (lysophosphatidic acid or LPA). Third, the enzyme 1-acyl-sn-glycerol-3-phosphate acyltransferase converts LPA into phosphatidic acid (PA or 1,2-diacyl-sn-glycerol 3-phosphate) by esterifying an acyl-group to the sn-2 position of the glycerol backbone. PA is then transferred to the inner mitochondrial membrane to continue cardiolipin synthesis. Fourth, magnesium-dependent phosphatidate cytidylyltransferase catalyzes the conversion of PA into CDP-diacylglycerol. Fifth, CDP-diacylglycerol--glycerol-3-phosphate 3-phosphatidyltransferase synthesizes phosphatidylglycerophosphate (PGP). Sixth, phosphatidylglycerophosphatase and protein-tyrosine phosphatase dephosphorylates PGP to form phosphatidylglycerol (PG). Last, cardiolipin synthase catalyzes the synthesis of cardiolipin by transferring a phosphatidyl group from a second CDP-diacylglycerol to PG. It requires a divalent metal cation cofactor.

References
PMID 16678169, PMID 21173190, PMID 22409430, PMID 18238778, PMID 16460752, PMID 24549054, PMID 7772607, PMID 14702039, PMID 17974005